One subsystem of AGORA2 Enterococcus durans ERR2230121, a genome-scale metabolic model of Enterococcus durans ERR2230121, version 2.01: 8 reactions and 4 genes.

- (S)-2-Acetolactate + Thiamine diphosphate <-> Hydroxy ethyl Thiamin diphosphate + Pyruvate in the cytosol. 2-Acetolactate pyruvate-lyase (carboxylating) (EC 2.2.1.6), encoded by ERR2230121.contigs.RAST.CDS.1047. MetaNetX MNXR70454.
- H+ + Pyruvate + Thiamine diphosphate -> CO2 + Hydroxy ethyl Thiamin diphosphate in the cytosol. pyruvatethiamin diphosphate acetaldehydetransferase (EC 2.2.1.6), encoded by ERR2230121.contigs.RAST.CDS.1047 or (ERR2230121.contigs.RAST.CDS.1910 and ERR2230121.contigs.RAST.CDS.1911). MetaNetX MNXR73600.
- 2-Oxoglutarate + L-isoleucine <-> 3-methyl-2-oxopentanoate + L-glutamate in the cytosol. Isoleucine Transaminase (EC 2.6.1.42), encoded by ERR2230121.contigs.RAST.CDS.1878. Rhea 24804; KEGG R02199; MetaNetX MNXR96228.
- 3-methyl-2-oxopentanoate + CoA + NAD+ -> 2-methylbutanoyl-CoA(4-) + CO2 + NADH in the cytosol. 2-oxoisovalerate dehydrogenase (acylating; 3-methyl-2-oxopentanoate) (EC 1.2.1.25), no gene assigned. MetaNetX MNXR79602.
- 2-Oxoglutarate + L-leucine <-> 4-methyl-2-oxopentanoate + L-glutamate in the cytosol. Leucine Transaminase (EC 2.6.1.42, 2.6.1.6, 2.6.1.67), encoded by ERR2230121.contigs.RAST.CDS.1878. Rhea 18324; KEGG R01090; MetaNetX MNXR96229.
- 4-methyl-2-oxopentanoate + CoA + NAD+ <-> CO2 + Isovaleryl-CoA + NADH in the cytosol. 2-oxoisovalerate dehydrogenase (acylating; 4-methyl-2-oxopentaoate) (EC 1.2.1.25), no gene assigned. MetaNetX MNXR3955.
- 2-Oxoglutarate + L-valine <-> 3-methyl-2-oxobutanoate + L-glutamate in the cytosol. Valine Transaminase (EC 2.6.1.42, 2.6.1.6), encoded by ERR2230121.contigs.RAST.CDS.1878. KEGG R01214; MetaNetX MNXR96230.
- S-Acetyldihydrolipoamide + Thiamine diphosphate -> Hydroxy ethyl Thiamin diphosphate + lipoamide in the cytosol. Lipoamide synthase (EC 1.2.4.1), encoded by ERR2230121.contigs.RAST.CDS.1911 and ERR2230121.contigs.RAST.CDS.1910. MetaNetX MNXR79609.

Subsystem: Valine, leucine, and isoleucine metabolism